One subsystem of SRR9274844.asm1 (Gibbons-Lab/2021_microbiome_course_data), a genome-scale metabolic model of an organism or community that the file does not name: 11 reactions and 38 genes.
The model file names no subsystems; reactions are grouped by the subsystem or pathway that their identifiers have in BiGG, VMH, KEGG or MetaCyc, so a group may be only a fragment of its pathway.

1. Alanine racemase, EC 5.1.1.1
   L-Alanine <=> D-Alanine  (cytosol)
   Genes: k141_1032_28 or k141_1274_28 or k141_1478_6 or k141_1615_10 or k141_944_9

2. D-Amino acid dehydrogenase, EC 1.4.99.1
   D-Alanine + FAD + H2O => FADH2 + Ammonium + Pyruvate  (cytosol)
   Genes: k141_1491_138 or k141_1615_11

3. L-alanine transaminase, EC 2.6.1.2
   2-Oxoglutarate + L-Alanine <=> L-Glutamate + Pyruvate  (cytosol)
   Genes: k141_1156_22 or k141_1178_13 or k141_1269_15 or k141_1773_35 or k141_273_15

4. Aspartate transaminase, EC 2.6.1.1
   2-Oxoglutarate + L-Aspartate <=> L-Glutamate + Oxaloacetate  (cytosol)
   Genes: k141_1017_34 or k141_107_87 or k141_1156_22 or k141_1178_13 or k141_1193_21 or k141_1773_35 or k141_226_20 or k141_273_15 or k141_570_8 or k141_944_10 or k141_959_20

5. L-asparaginase, EC 3.5.1.1, 3.5.1.38, 3.5.5.4
   L-Asparagine + H2O => L-Aspartate + Ammonium  (periplasm)
   Genes: k141_1274_19 or k141_1634_75 or k141_716_61

6. Aspartate racemase, EC 5.1.1.13
   D-Aspartate <=> L-Aspartate  (cytosol)
   Genes: k141_58_5

7. Asparagine synthase (glutamine-hydrolysing), EC 6.3.5.4
   L-Aspartate + ATP + L-Glutamine + H2O => AMP + L-Asparagine + L-Glutamate + H+ + Diphosphate  (cytosol)
   Genes: k141_1156_171 or k141_1222_5 or k141_1635_74 or k141_1_6 or k141_240_10

8. L-asparaginase, EC 3.5.1.1, 3.5.1.38, 3.5.5.4
   L-Asparagine + H2O => L-Aspartate + Ammonium  (cytosol)
   Genes: k141_1222_5 or k141_1274_19 or k141_1634_75 or k141_1635_71 or k141_1635_74 or k141_1684_18 or k141_43_27 or k141_494_23 or k141_716_61

9. Asparagine synthetase, EC 6.3.1.1, 6.3.5.4
   L-Aspartate + ATP + Ammonium => AMP + L-Asparagine + H+ + Diphosphate  (cytosol)
   Genes: k141_1353_29 or k141_240_10 or k141_245_11 or k141_716_61 or k141_974_3

10. L-aspartate oxidase, EC 1.4.3.16, 1.4.3.2
   L-Aspartate + H2O + O2 => Hydrogen peroxide + Ammonium + Oxaloacetate  (cytosol)
   Genes: k141_1380_55

11. L-aspartase, EC 4.3.1.1
   L-Aspartate => Fumarate + Ammonium  (cytosol)
   Genes: k141_1156_36 or k141_116_62

Genes: k141_1032_28, k141_1274_28, k141_1478_6, k141_1615_10, k141_944_9, k141_1156_22, k141_1178_13, k141_1269_15, k141_1773_35, k141_273_15, k141_1222_5, k141_1274_19, k141_1634_75, k141_1635_71, k141_1635_74, k141_1684_18, k141_43_27, k141_494_23, k141_716_61, k141_1156_171, k141_1_6, k141_240_10, k141_1353_29, k141_245_11, k141_974_3, k141_1380_55, k141_58_5, k141_1156_36, k141_116_62, k141_1017_34, k141_107_87, k141_1193_21, k141_226_20, k141_570_8, k141_944_10, k141_959_20, k141_1491_138, k141_1615_11

Subsystem: Alanine and Aspartate Metabolism